# Cardiolipin Biosynthesis CL(10:0/15:0/i-20:0/i-24:0) (SMP0178110)

Organism: Homo sapiens
Category: Metabolic

## Description
Cardiolipin (CL) is an important component of the inner mitochondrial membrane where it constitutes about 20% of the total lipid composition. It is essential for the optimal function of numerous enzymes that are involved in mitochondrial energy metabolism (Wikipedia). Cardiolipin biosynthesis occurs mainly in the mitochondria, but there also exists an alternative synthesis route for CDP-diacylglycerol that takes place in the endoplasmic reticulum. This second route may supplement this pathway. All membrane-localized enzymes are coloured dark green in the image. First, dihydroxyacetone phosphate (or glycerone phosphate) from glycolysis is used by the cytosolic enzyme glycerol-3-phosphate dehydrogenase [NAD(+)] to synthesize sn-glycerol 3-phosphate. Second, the mitochondrial outer membrane enzyme glycerol-3-phosphate acyltransferase esterifies an acyl-group to the sn-1 position of sn-glycerol 3-phosphate to form 1-acyl-sn-glycerol 3-phosphate (lysophosphatidic acid or LPA). Third, the enzyme 1-acyl-sn-glycerol-3-phosphate acyltransferase converts LPA into phosphatidic acid (PA or 1,2-diacyl-sn-glycerol 3-phosphate) by esterifying an acyl-group to the sn-2 position of the glycerol backbone. PA is then transferred to the inner mitochondrial membrane to continue cardiolipin synthesis. Fourth, magnesium-dependent phosphatidate cytidylyltransferase catalyzes the conversion of PA into CDP-diacylglycerol. Fifth, CDP-diacylglycerol--glycerol-3-phosphate 3-phosphatidyltransferase synthesizes phosphatidylglycerophosphate (PGP). Sixth, phosphatidylglycerophosphatase and protein-tyrosine phosphatase dephosphorylates PGP to form phosphatidylglycerol (PG). Last, cardiolipin synthase catalyzes the synthesis of cardiolipin by transferring a phosphatidyl group from a second CDP-diacylglycerol to PG. It requires a divalent metal cation cofactor.

## References
PMID 16678169, PMID 21173190, PMID 22409430, PMID 18238778, PMID 24549054, PMID 7772607, PMID 14702039, PMID 17974005